One subsystem of Path2Models BMID000000140341, a genome-scale metabolic model of Yersinia pestis biovar Microtus str. 91001: 8 reactions and 7 genes.
The model assigns no subsystems; reactions are grouped by the KEGG pathway of their KEGG reaction, so a group may be only a fragment of its pathway. Arrows are two-way because the pipeline did not curate directions.

1. S-adenosylmethioninamine:spermidine 3-aminopropyltransferase, EC 2.5.1.16, 2.5.1.22
   H(+) + 5'-S-methyl-5'-thioadenosine + spermine(4+) <=> spermidine(3+) + S-adenosylmethioninaminium  (intracellular)
   Genes: YP_0274

2. 3-Hydroxypropionyl-CoA hydro-lyase, EC 4.2.1.116, 4.2.1.17
   H2O + acryloyl-CoA(4-) <=> 3-hydroxypropanoyl-CoA(4-)  (intracellular)
   Genes: YP_2417 or YP_3282

3. (R)-Pantoate:beta-alanine ligase (AMP-forming), EC 6.3.2.1
   H(+) + diphosphate(3-) + AMP + (R)-pantothenate <=> beta-alanine zwitterion + ATP + (R)-pantoate  (intracellular)
   Genes: YP_0283

4. beta-alanine:2-oxoglutarate aminotransferase, EC 2.6.1.19, 2.6.1.55
   3-oxopropanoate + L-glutamate <=> beta-alanine zwitterion + 2-oxoglutarate  (intracellular)
   Genes: YP_2711

5. L-aspartate 1-carboxy-lyase (beta-alanine-forming), EC 4.1.1.11, 4.1.1.15
   H(+) + L-aspartate(1-) <=> CO(2) + beta-alanine zwitterion  (intracellular)
   Genes: YP_0282

6. L-Alanine:3-oxopropanoate aminotransferase, EC 2.6.1.18
   3-oxopropanoate + L-alanine zwitterion <=> beta-alanine zwitterion + pyruvate  (intracellular)
   Genes: YP_2711

7. 3-Oxopropanoate:NAD+ oxidoreductase (decarboxylating, CoA-acetylating), EC 1.2.1.-, 1.2.1.18, 1.2.1.27
   CoA + 3-oxopropanoate + NAD(+) <=> NADH(2-) + CO(2) + acetyl-CoA(4-)  (intracellular)
   Genes: YP_1137

8. 3-Oxopropanoate:NADP+ oxidoreductase (decarboxylating, CoA-acetylating), EC 1.2.1.-, 1.2.1.18
   CO(2) + acetyl-CoA(4-) + NADPH <=> CoA + 3-oxopropanoate + NADP(+)  (intracellular)
   Genes: YP_1137

Subsystem: beta-Alanine metabolism